One subsystem of filtered-Reactions.tbl (DriesClose/Validation-PaRMMoSaHN), a genome-scale metabolic model of an organism or community that the file does not name: 3 reactions and 1 gene.

reaction | equation | compartment | EC | gene rule | PMID
Cytidine aminohydrolase | H2O + H+ + Cytidine → NH3 + Uridine | cytosol | 3.5.4.5, 3.5.4.14 | MAHDIM_07835 | -
Deoxycytidine aminohydrolase | H2O + H+ + Deoxycytidine → NH3 + Deoxyuridine | cytosol | 3.5.4.5, 3.5.4.14 | MAHDIM_07835 | -
5'-deoxy-5-fluorocytidine aminohydrolase | H2O + H+ + 5'-Deoxy-5-fluorocytidine → NH3 + Doxifluridine | cytosol | 3.5.4.5, 3.5.4.14 | MAHDIM_07835 | -

Subsystem: pyrimidine ribonucleosides salvage II